Pentose phosphate pathway in Limosilactobacillus reuteri subsp. suis
Subsystem of Lactobacillus reuteri ATCC 53608 (Tjmoutinho/Lactobacillus), a genome-scale metabolic model of Limosilactobacillus reuteri subsp. suis. It holds 13 reactions and 17 genes.
The model file names no subsystems; reactions are grouped by the subsystem or pathway that their identifiers have in BiGG, VMH, KEGG or MetaCyc, so a group may be only a fragment of its pathway.

1. ATP:D-ribose 5-phosphotransferase, EC 2.7.1.15
   ATP + D-Ribose <=> ADP + H+ + ribose-5-phosphate  (cytosol)
   Genes: 927703_._3_._peg_._1292 or 927703_._3_._peg_._1651

2. ATP:D-ribose-5-phosphate diphosphotransferase, EC 2.7.6.1
   ATP + ribose-5-phosphate <=> AMP + H+ + PRPP  (cytosol)
   Genes: 927703_._3_._peg_._338 or 927703_._3_._peg_._454

3. D-Ribose 1,5-phosphomutase, EC 5.4.2.2, 5.4.2.7
   Ribose 1-phosphate <=> ribose-5-phosphate  (cytosol)
   Genes: (927703_._3_._peg_._1379 or 927703_._3_._peg_._410) or 927703_._3_._peg_._1075

4. ATP:2-dehydro-3-deoxy-D-gluconate 6-phosphotransferase, EC 2.7.1.178, 2.7.1.45
   ATP + 2-keto-3-deoxygluconate <=> ADP + H+ + 2-Keto-3-deoxy-6-phosphogluconate  (cytosol)
   Genes: 927703_._3_._peg_._1278 or 927703_._3_._peg_._6

5. 2-Deoxy-D-ribose 1-phosphate 1,5-phosphomutase, EC 5.4.2.7
   deoxyribose-1-phosphate <=> deoxyribose-5-phosphate  (cytosol)
   Genes: 927703_._3_._peg_._1379 or 927703_._3_._peg_._410

6. 2-deoxy-D-ribose-5-phosphate acetaldehyde-lyase (D-glyceraldehyde-3-phosphate-forming), EC 4.1.2.4
   deoxyribose-5-phosphate <=> Acetaldehyde + Glyceraldehyde3-phosphate  (cytosol)
   Genes: 927703_._3_._peg_._1380

7. Deoxyribokinase, EC 2.7.1.15
   ADP + H+ + deoxyribose-5-phosphate <=> ATP + Thyminose  (cytosol)
   Genes: 927703_._3_._peg_._1292 or 927703_._3_._peg_._1651

8. ATP:D-Gluconate 6-phosphotransferase, EC 2.7.1.12
   ATP + GLCN <=> ADP + H+ + 6-Phospho-D-gluconate  (cytosol)
   Genes: (927703_._3_._peg_._167 or 927703_._3_._peg_._170) or (927703_._3_._peg_._167 or 927703_._3_._peg_._170)

9. 6-Phospho-D-gluconate:NADP+ 2-oxidoreductase (decarboxylating), EC 1.1.1.351, 1.1.1.44
   NADP + 6-Phospho-D-gluconate => NADPH + CO2 + D-Ribulose5-phosphate  (cytosol)
   Genes: 927703_._3_._peg_._889

10. D-Ribulose-5-phosphate 3-epimerase, EC 5.1.3.1
   D-Ribulose5-phosphate <=> D-Xylulose5-phosphate  (cytosol)
   Genes: 927703_._3_._peg_._1170

11. D-Xylulose 5-phosphate D-glyceraldehyde-3-phosphate-lyase (adding phosphate; acetyl-phosphate-forming), EC 4.1.2.22, 4.1.2.9
   Phosphate + D-Xylulose5-phosphate => H2O + Glyceraldehyde3-phosphate + Acetylphosphate  (cytosol)
   Genes: 927703_._3_._peg_._804

12. beta-D-Glucose-6-phosphate:NADP+ 1-oxoreductase, EC 1.1.1.49
   NADP + beta-D-Glucose 6-phosphate <=> NADPH + H+ + 6-phospho-D-glucono-1-5-lactone  (cytosol)
   Genes: 927703_._3_._peg_._888

13. 6-Phospho-D-glucono-1,5-lactone lactonohydrolase, EC 3.1.1.31
   H2O + 6-phospho-D-glucono-1-5-lactone => H+ + 6-Phospho-D-gluconate  (cytosol)
   Genes: 927703_._3_._peg_._370